beta-Alanine metabolism in uncultured Coprococcus sp.
Subsystem of 458253.0 (lanl/friendlyNets), a genome-scale metabolic model of uncultured Coprococcus sp.. It holds 3 reactions and 3 genes.
The model file names no subsystems; reactions are grouped by the subsystem or pathway that their identifiers have in BiGG, VMH, KEGG or MetaCyc, so a group may be only a fragment of its pathway.

- L-Aspartate + H+ => beta-Alanine + CO2 in the cytosol. L-aspartate 1-carboxy-lyase (beta-alanine-forming) (EC 4.1.1.11, 4.1.1.15), encoded by SCG96758.1.
- NADH + 2 H+ + beta-Alanine <=> 3-Aminopropanal + H2O + NAD in the cytosol. 3-aminopropanal:NAD+ oxidoreductase (EC 1.2.1.-, 1.2.1.19, 1.2.1.3), encoded by SCH56517.1.
- ATP + beta-Alanine + Pantoate => PPi + AMP + 2 H+ + PAN in the cytosol. (R)-Pantoate:beta-alanine ligase (AMP-forming) (EC 6.3.2.1), encoded by SCG96686.1.